One subsystem of model_project_jg_please_work (BioSystemsUM/biomeneco), a genome-scale metabolic model of an organism or community that the file does not name: 641 reactions and 421 genes (part 2 of 4).

157. Cys-Gly + H2O <=> L-Cysteine + Glycine, EC 3.4.11.23, 3.4.11.2, 3.4.11.1
   Cys-Gly + H2O <=> L-Cysteine + Glycine  (inlasmic)
   Genes: WP_014407105.1

158. ATP + 5-Phosphoribosylamine + Glycine => ADP + Orthophosphate + 5'-Phosphoribosylglycinamide, EC 6.3.4.13
   5-Phosphoribosylamine + Glycine + ATP => ADP + 5'-Phosphoribosylglycinamide + Orthophosphate + H+  (inlasmic)
   Genes: WP_010872946.1

159. 10-Formyltetrahydrofolate + 5'-Phosphoribosylglycinamide <=> Tetrahydrofolate + 5'-Phosphoribosyl-N-formylglycinamide, EC 2.1.2.2
   5'-Phosphoribosylglycinamide + 10-Formyltetrahydrofolate <=> Tetrahydrofolate + 5'-Phosphoribosyl-N-formylglycinamide + H+  (inlasmic)
   Genes: WP_010872946.1

160. 5,10-Methylenetetrahydrofolate + dUMP + NADPH + H+ <=> Tetrahydrofolate + dTMP + NADP+, EC 2.1.1.148
   5,10-Methylenetetrahydrofolate + dUMP + NADPH + H+ <=> dTMP + Tetrahydrofolate + NADP+  (inlasmic)
   Genes: WP_010871702.1

161. L-Homocysteine + 5-Methyltetrahydrofolate <=> L-Methionine + Tetrahydrofolate, EC 2.1.1.13
   L-Homocysteine + 5-Methyltetrahydrofolate <=> L-Methionine + Tetrahydrofolate  (inlasmic)
   Genes: WP_010873665.1

162. ATP + H2O + L-Methionine => Orthophosphate + Diphosphate + S-Adenosyl-L-methionine, EC 2.5.1.6
   L-Methionine + ATP + H2O => Diphosphate + S-Adenosyl-L-methionine + Orthophosphate  (inlasmic)
   Genes: WP_010871517.1

163. S-Adenosyl-L-methionine + 6-Geranylgeranyl-2-methylbenzene-1,4-diol => S-Adenosyl-L-homocysteine + 6-Geranylgeranyl-2,3-dimethylbenzene-1,4-diol, EC 2.1.1.295
   S-Adenosyl-L-methionine + 6-Geranylgeranyl-2-methylbenzene-1,4-diol => 6-Geranylgeranyl-2,3-dimethylbenzene-1,4-diol + S-Adenosyl-L-homocysteine + H+  (inlasmic)
   Genes: WP_014407146.1

164. L-Histidine + 3 S-Adenosyl-L-methionine + H+ <=> Hercynine + 3 S-Adenosyl-L-homocysteine, EC 2.1.1.44
   L-Histidine + 3 S-Adenosyl-L-methionine + H+ <=> Hercynine + 3 S-Adenosyl-L-homocysteine  (inlasmic)
   Genes: WP_010872440.1

165. S-Adenosyl-L-methionine + 3-Demethylubiquinol <=> S-Adenosyl-L-homocysteine + Ubiquinol, EC 2.1.1.64
   S-Adenosyl-L-methionine + 3-Demethylubiquinol <=> Ubiquinol + S-Adenosyl-L-homocysteine + H+  (inlasmic)
   Genes: WP_010871553.1

166. S-Adenosyl-L-homocysteine + H2O <=> Adenosine + L-Homocysteine, EC 3.3.1.1
   H2O + S-Adenosyl-L-homocysteine <=> Adenosine + L-Homocysteine  (inlasmic)
   Genes: WP_010872704.1

167. Hydrogen sulfide + L-Aspartate 4-semialdehyde + 2 Reduced ferredoxin + 2 H+ <=> L-Homocysteine + H2O + 2 Oxidized ferredoxin, EC 2.8.1.16
   L-Aspartate 4-semialdehyde + 2 Reduced ferredoxin + 2 H+ + Hydrogen sulfide <=> L-Homocysteine + 2 Oxidized ferredoxin + H2O  (inlasmic)
   Genes: WP_010871607.1

168. Ammonia + 2 H2O + 6 Oxidized ferredoxin => Nitrite + 6 Reduced ferredoxin + 6 H+, EC 1.7.7.1
   Ammonia + 6 Oxidized ferredoxin + 2 H2O => 6 Reduced ferredoxin + 6 H+ + Nitrite  (inlasmic)
   Genes: WP_010873675.1

169. Coenzyme B + Coenzyme M + 2 Reduced ferredoxin + 2 H+ <=> Coenzyme M 7-mercaptoheptanoylthreonine-phosphate heterodisulfide + 2 Oxidized ferredoxin + 2 Hydrogen, EC 1.8.98.5
   Coenzyme B + 2 Reduced ferredoxin + Coenzyme M + 2 H+ <=> 2 Oxidized ferredoxin + Coenzyme M 7-mercaptoheptanoylthreonine-phosphate heterodisulfide + 2 Hydrogen  (inlasmic)
   Genes: WP_010873647.1

170. Chlorophyllide + Oxidized ferredoxin + 2 ADP + 2 Orthophosphate => Protochlorophyllide + Reduced ferredoxin + 2 ATP + 2 H2O, EC 1.3.7.7
   2 ADP + Chlorophyllide + Oxidized ferredoxin + 2 Orthophosphate => Reduced ferredoxin + Protochlorophyllide + 2 ATP + 2 H2O + H+  (inlasmic)
   Genes: WP_010874227.1 or WP_010873342.1 or WP_041426077.1

171. 2-C-Methyl-D-erythritol 2,4-cyclodiphosphate + 2 Reduced ferredoxin => 1-Hydroxy-2-methyl-2-butenyl 4-diphosphate + H2O + 2 Oxidized ferredoxin, EC 1.17.7.1
   2-C-Methyl-D-erythritol 2,4-cyclodiphosphate + 2 Reduced ferredoxin + H+ => 1-Hydroxy-2-methyl-2-butenyl 4-diphosphate + 2 Oxidized ferredoxin + H2O  (inlasmic)
   Genes: WP_010872347.1

172. Isopentenyl diphosphate + 2 Oxidized ferredoxin + H2O => 1-Hydroxy-2-methyl-2-butenyl 4-diphosphate + 2 Reduced ferredoxin + 2 H+, EC 1.1.1.100, 2.3.1.86, 2.3.1.85
   Isopentenyl diphosphate + 2 Oxidized ferredoxin + H2O => 1-Hydroxy-2-methyl-2-butenyl 4-diphosphate + 2 Reduced ferredoxin + 2 H+  (inlasmic)
   Genes: WP_010872244.1 or WP_173327395.1 or WP_010872512.1 or WP_011153625.1 or WP_010873330.1

173. 7(1)-Hydroxychlorophyll a + 2 Reduced ferredoxin + 2 H+ => Chlorophyll a + 2 Oxidized ferredoxin + H2O, EC 1.17.7.2
   7(1)-Hydroxychlorophyll a + 2 Reduced ferredoxin + 2 H+ => Chlorophyll a + 2 Oxidized ferredoxin + H2O  (inlasmic)
   Genes: WP_010873198.1

174. Hydrogen sulfide + 6 Oxidized ferredoxin + 3 H2O => Sulfite + 6 Reduced ferredoxin + 6 H+, EC 1.8.7.1
   6 Oxidized ferredoxin + 3 H2O + Hydrogen sulfide => 6 Reduced ferredoxin + Sulfite + 6 H+  (inlasmic)
   Genes: WP_010871499.1

175. UDP-glucose + Sulfite <=> UDP-6-sulfoquinovose + H2O, EC 3.13.1.1
   Sulfite + UDP-glucose <=> H2O + UDP-6-sulfoquinovose  (inlasmic)
   Genes: WP_010871783.1

176. Demethylphylloquinol + S-Adenosyl-L-methionine <=> Phylloquinol + S-Adenosyl-L-homocysteine, EC 2.1.1.329
   Demethylphylloquinol + S-Adenosyl-L-methionine <=> Phylloquinol + S-Adenosyl-L-homocysteine + H+  (inlasmic)
   Genes: WP_010871463.1

177. Hercynine + gamma-L-Glutamyl-L-cysteine + Oxygen <=> gamma-L-Glutamyl-S-(hercyn-2-yl)-L-cysteine S-oxide + H2O, EC 1.14.99.50
   Oxygen + gamma-L-Glutamyl-L-cysteine + Hercynine + H+ <=> gamma-L-Glutamyl-S-(hercyn-2-yl)-L-cysteine S-oxide + H2O  (inlasmic)
   Genes: WP_010871486.1

178. S-Adenosyl-L-methionine + delta-Tocotrienol => S-Adenosyl-L-homocysteine + beta-Tocotrienol, EC 2.1.1.95
   S-Adenosyl-L-methionine + delta-Tocotrienol => beta-Tocotrienol + S-Adenosyl-L-homocysteine + H+  (inlasmic)
   Genes: WP_010873108.1

179. Aminoimidazole ribotide + S-Adenosyl-L-methionine => 4-Amino-2-methyl-5-(phosphooxymethyl)pyrimidine + 5'-Deoxyadenosine + L-Methionine + Formate + CO, EC 4.1.99.17
   S-Adenosyl-L-methionine + Aminoimidazole ribotide => 5'-Deoxyadenosine + L-Methionine + CO + H+ + 4-Amino-2-methyl-5-(phosphooxymethyl)pyrimidine + Formate  (inlasmic)
   Genes: WP_010873884.1

180. 5-Amino-6-(1-D-ribitylamino)uracil + L-Tyrosine + S-Adenosyl-L-methionine <=> 5-Amino-5-(4-hydroxybenzyl)-6-(D-ribitylimino)-5,6-dihydrouracil + Iminoglycine + L-Methionine + 5'-Deoxyadenosine, EC 2.5.1.147
   5-Amino-6-(1-D-ribitylamino)uracil + S-Adenosyl-L-methionine + L-Tyrosine <=> L-Methionine + 5'-Deoxyadenosine + Iminoglycine + 5-Amino-5-(4-hydroxybenzyl)-6-(D-ribitylimino)-5,6-dihydrouracil + H+  (inlasmic)
   Genes: WP_010871456.1

181. [Glycine cleavage system H]-N6-octanoyl-L-lysine + [Fe-S] cluster scaffold protein carrying a [4Fe-4S]2+ cluster + 2 S-Adenosyl-L-methionine + 2 Reduced [2Fe-2S] ferredoxin + 8 H+ <=> Dihydrolipoylprotein + [Fe-S] cluster scaffold protein + 2 Hydrogen sulfide + 4 Fe2+ + 2 L-Methionine + 2 5'-Deoxyadenosine + 2 Oxidized [2Fe-2S] ferredoxin, EC 2.8.1.8
   [Glycine cleavage system H]-N6-octanoyl-L-lysine + [Fe-S] cluster scaffold protein carrying a [4Fe-4S]2+ cluster + 2 S-Adenosyl-L-methionine + 2 Reduced [2Fe-2S] ferredoxin + 8 H+ <=> 2 L-Methionine + 2 5'-Deoxyadenosine + 2 Oxidized [2Fe-2S] ferredoxin + 4 Fe2+ + [Fe-S] cluster scaffold protein + Dihydrolipoylprotein + 2 Hydrogen sulfide  (inlasmic)
   Genes: WP_010871627.1 or WP_010872242.1

182. 5-Amino-5-(4-hydroxybenzyl)-6-(D-ribitylimino)-5,6-dihydrouracil + S-Adenosyl-L-methionine <=> 7,8-Didemethyl-8-hydroxy-5-deazariboflavin + Ammonia + L-Methionine + 5'-Deoxyadenosine, EC 4.3.1.32
   5-Amino-5-(4-hydroxybenzyl)-6-(D-ribitylimino)-5,6-dihydrouracil + S-Adenosyl-L-methionine <=> L-Methionine + 5'-Deoxyadenosine + Ammonia + 7,8-Didemethyl-8-hydroxy-5-deazariboflavin  (inlasmic)
   Genes: WP_010871846.1

183. [Lipoyl-carrier protein E2]-N6-octanoyl-L-lysine + [Fe-S] cluster scaffold protein carrying a [4Fe-4S]2+ cluster + 2 S-Adenosyl-L-methionine + 2 Reduced [2Fe-2S] ferredoxin + 8 H+ <=> Enzyme N6-(dihydrolipoyl)lysine + [Fe-S] cluster scaffold protein + 2 Hydrogen sulfide + 4 Fe2+ + 2 L-Methionine + 2 5'-Deoxyadenosine + 2 Oxidized [2Fe-2S] ferredoxin, EC 4.1.1.20
   [Fe-S] cluster scaffold protein carrying a [4Fe-4S]2+ cluster + [Lipoyl-carrier protein E2]-N6-octanoyl-L-lysine + 2 S-Adenosyl-L-methionine + 2 Reduced [2Fe-2S] ferredoxin + 8 H+ <=> 2 L-Methionine + 2 5'-Deoxyadenosine + 2 Oxidized [2Fe-2S] ferredoxin + 4 Fe2+ + [Fe-S] cluster scaffold protein + Enzyme N6-(dihydrolipoyl)lysine + 2 Hydrogen sulfide  (inlasmic)
   Genes: WP_010874055.1

184. O-Phospho-L-serine + Hydrogen sulfide => L-Cysteine + Orthophosphate, EC 2.5.1.65, 2.5.1.47
   O-Phospho-L-serine + H+ + Hydrogen sulfide => L-Cysteine + Orthophosphate  (inlasmic)
   Genes: WP_014407087.1 or WP_010871292.1

185. [Enzyme]-cysteine + L-Cysteine => [Enzyme]-S-sulfanylcysteine + L-Alanine, EC 2.8.1.7
   [Enzyme]-cysteine + L-Cysteine => [Enzyme]-S-sulfanylcysteine + L-Alanine  (inlasmic)
   Genes: WP_010873773.1 or WP_011153559.1 or WP_010873337.1 or WP_010871306.1

186. L-Alanine <=> D-Alanine, EC 5.1.1.1
   L-Alanine <=> D-Alanine  (inlasmic)
   Genes: WP_010873738.1

187. ATP + 2 D-Alanine => ADP + Orthophosphate + D-Alanyl-D-alanine, EC 6.3.2.4
   2 D-Alanine + ATP => ADP + Orthophosphate + D-Alanyl-D-alanine + H+  (inlasmic)
   Genes: WP_010872307.1

188. ATP + UDP-N-acetylmuramoyl-L-alanyl-gamma-D-glutamyl-L-lysine + D-Alanyl-D-alanine => ADP + Orthophosphate + UDPMurNAc(oyl-L-Ala-D-gamma-Glu-L-Lys-D-Ala-D-Ala), EC 6.3.2.10
   ATP + UDP-N-acetylmuramoyl-L-alanyl-gamma-D-glutamyl-L-lysine + D-Alanyl-D-alanine => UDPMurNAc(oyl-L-Ala-D-gamma-Glu-L-Lys-D-Ala-D-Ala) + ADP + Orthophosphate + H+  (inlasmic)
   Genes: WP_010872794.1

189. UDPMurNAc(oyl-L-Ala-D-gamma-Glu-L-Lys-D-Ala-D-Ala) + di-trans,poly-cis-Undecaprenyl phosphate <=> UMP + MurAc(oyl-L-Ala-D-gamma-Glu-L-Lys-D-Ala-D-Ala)-diphospho-undecaprenol, EC 2.7.8.13
   di-trans,poly-cis-Undecaprenyl phosphate + UDPMurNAc(oyl-L-Ala-D-gamma-Glu-L-Lys-D-Ala-D-Ala) <=> MurAc(oyl-L-Ala-D-gamma-Glu-L-Lys-D-Ala-D-Ala)-diphospho-undecaprenol + UMP + H+  (inlasmic)
   Genes: WP_010873992.1

190. MurAc(oyl-L-Ala-D-gamma-Glu-L-Lys-D-Ala-D-Ala)-diphospho-undecaprenol + UDP-N-acetyl-alpha-D-glucosamine <=> Undecaprenyl-diphospho-N-acetylmuramoyl-(N-acetylglucosamine)-L-alanyl-gamma-D-glutamyl-L-lysyl-D-alanyl-D-alanine + UDP, EC 2.4.1.227
   UDP-N-acetyl-alpha-D-glucosamine + MurAc(oyl-L-Ala-D-gamma-Glu-L-Lys-D-Ala-D-Ala)-diphospho-undecaprenol <=> UDP + Undecaprenyl-diphospho-N-acetylmuramoyl-(N-acetylglucosamine)-L-alanyl-gamma-D-glutamyl-L-lysyl-D-alanyl-D-alanine + H+  (inlasmic)
   Genes: WP_020861913.1

191. ATP + Undecaprenyl-diphospho-N-acetylmuramoyl-(N-acetylglucosamine)-L-alanyl-gamma-D-glutamyl-L-lysyl-D-alanyl-D-alanine + Ammonia => ADP + Orthophosphate + Undecaprenyl-diphospho-N-acetylmuramoyl-(N-acetylglucosamine)-L-alanyl-D-isoglutaminyl-L-lysyl-D-alanyl-D-alanine, EC 6.3.5.13
   Undecaprenyl-diphospho-N-acetylmuramoyl-(N-acetylglucosamine)-L-alanyl-gamma-D-glutamyl-L-lysyl-D-alanyl-D-alanine + Ammonia + ATP => Undecaprenyl-diphospho-N-acetylmuramoyl-(N-acetylglucosamine)-L-alanyl-D-isoglutaminyl-L-lysyl-D-alanyl-D-alanine + ADP + Orthophosphate + H+  (inlasmic)
   Genes: WP_010873018.1 or WP_010872412.1

192. Pimeloyl-[acyl-carrier protein] + L-Alanine => 8-Amino-7-oxononanoate + Acyl-carrier protein + CO2, EC 2.3.1.47
   L-Alanine + Pimeloyl-[acyl-carrier protein] + H+ => CO2 + 8-Amino-7-oxononanoate + Acyl-carrier protein  (inlasmic)
   Genes: WP_010873692.1

193. Octanoyl-[acp] + Glycine cleavage system H <=> [Glycine cleavage system H]-N6-octanoyl-L-lysine + Acyl-carrier protein, EC 2.3.1.181
   Octanoyl-[acp] + Glycine cleavage system H <=> [Glycine cleavage system H]-N6-octanoyl-L-lysine + Acyl-carrier protein  (inlasmic)
   Genes: WP_010873245.1

194. Octanoyl-[acp] + Lipoyl-carrier protein E2 <=> [Lipoyl-carrier protein E2]-N6-octanoyl-L-lysine + Acyl-carrier protein, EC 2.3.1.181
   Lipoyl-carrier protein E2 + Octanoyl-[acp] <=> [Lipoyl-carrier protein E2]-N6-octanoyl-L-lysine + Acyl-carrier protein  (inlasmic)
   Genes: WP_010873245.1

195. Acyl-[acyl-carrier protein] + Orthophosphate <=> Acyl phosphate + Acyl-carrier protein, EC 2.3.1.274
   Orthophosphate + Acyl-[acyl-carrier protein] <=> Acyl phosphate + H+ + Acyl-carrier protein  (inlasmic)
   Genes: WP_010872642.1

196. Acyl phosphate + sn-Glycerol 3-phosphate <=> 1-Acyl-sn-glycerol 3-phosphate + Orthophosphate, EC 2.3.1.275
   Acyl phosphate + sn-Glycerol 3-phosphate <=> Orthophosphate + 1-Acyl-sn-glycerol 3-phosphate + H+  (inlasmic)
   Genes: WP_010872624.1

197. 6-Carboxyhexanoyl-CoA + L-Alanine <=> 8-Amino-7-oxononanoate + CoA + CO2, EC 2.3.1.47
   6-Carboxyhexanoyl-CoA + L-Alanine + H+ <=> CoA + CO2 + 8-Amino-7-oxononanoate  (inlasmic)
   Genes: WP_010873692.1

198. ATP + UDP-N-acetylmuramate + L-Alanine => ADP + Orthophosphate + UDP-N-acetylmuramoyl-L-alanine, EC 6.3.2.8
   L-Alanine + ATP + UDP-N-acetylmuramate => ADP + Orthophosphate + H+ + UDP-N-acetylmuramoyl-L-alanine  (inlasmic)
   Genes: WP_010874116.1

199. 2 S-Adenosyl-L-methionine + Uroporphyrinogen III => 2 S-Adenosyl-L-homocysteine + Precorrin 2, EC 2.1.1.107
   2 S-Adenosyl-L-methionine + Uroporphyrinogen III => 2 S-Adenosyl-L-homocysteine + Precorrin 2 + H+  (inlasmic)
   Genes: WP_010873621.1 or WP_010873292.1

200. S-Adenosyl-L-methionine + Magnesium protoporphyrin => S-Adenosyl-L-homocysteine + Magnesium protoporphyrin monomethyl ester, EC 2.1.1.11
   Magnesium protoporphyrin + S-Adenosyl-L-methionine + H+ => Magnesium protoporphyrin monomethyl ester + S-Adenosyl-L-homocysteine  (inlasmic)
   Genes: WP_010874036.1

201. Magnesium protoporphyrin monomethyl ester + S-Adenosyl-L-methionine + H2O => 13(1)-Hydroxy-magnesium-protoporphyrin IX 13-monomethyl ester + 5'-Deoxyadenosine + L-Methionine, EC 1.21.98.3
   Magnesium protoporphyrin monomethyl ester + S-Adenosyl-L-methionine + H2O => 5'-Deoxyadenosine + L-Methionine + 13(1)-Hydroxy-magnesium-protoporphyrin IX 13-monomethyl ester + H+  (inlasmic)
   Genes: WP_010873684.1

202. 13(1)-Hydroxy-magnesium-protoporphyrin IX 13-monomethyl ester + S-Adenosyl-L-methionine => 13(1)-Oxo-magnesium-protoporphyrin IX 13-monomethyl ester + 5'-Deoxyadenosine + L-Methionine, EC 1.21.98.3
   13(1)-Hydroxy-magnesium-protoporphyrin IX 13-monomethyl ester + S-Adenosyl-L-methionine => 5'-Deoxyadenosine + L-Methionine + 13(1)-Oxo-magnesium-protoporphyrin IX 13-monomethyl ester + H+  (inlasmic)
   Genes: WP_010873684.1

203. 13(1)-Oxo-magnesium-protoporphyrin IX 13-monomethyl ester + S-Adenosyl-L-methionine => Divinylprotochlorophyllide + 5'-Deoxyadenosine + L-Methionine, EC 1.21.98.3
   S-Adenosyl-L-methionine + 13(1)-Oxo-magnesium-protoporphyrin IX 13-monomethyl ester => 5'-Deoxyadenosine + L-Methionine + Divinylprotochlorophyllide + H+  (inlasmic)
   Genes: WP_010873684.1

204. Magnesium protoporphyrin monomethyl ester + 3 NADPH + 3 H+ + 3 Oxygen => Divinylprotochlorophyllide + 3 NADP+ + 5 H2O, EC 1.14.13.81
   3 NADPH + 3 Oxygen + Magnesium protoporphyrin monomethyl ester + 3 H+ => 3 NADP+ + Divinylprotochlorophyllide + 5 H2O  (inlasmic)
   Genes: WP_010871211.1 or WP_010872843.1

205. delta-Tocopherol + S-Adenosyl-L-methionine => beta-Tocopherol + S-Adenosyl-L-homocysteine, EC 2.1.1.95
   delta-Tocopherol + S-Adenosyl-L-methionine => beta-Tocopherol + S-Adenosyl-L-homocysteine + H+  (inlasmic)
   Genes: WP_010873108.1

206. 2 S-Adenosyl-L-methionine + Precorrin 6Y => 2 S-Adenosyl-L-homocysteine + Precorrin 8X + CO2, EC 2.1.1.132
   Precorrin 6Y + 2 S-Adenosyl-L-methionine => Precorrin 8X + CO2 + 2 S-Adenosyl-L-homocysteine + H+  (inlasmic)
   Genes: WP_010873869.1

207. Precorrin 8X => Hydrogenobyrinate, EC 5.4.99.61
   Precorrin 8X => Hydrogenobyrinate  (inlasmic)
   Genes: WP_010873930.1

208. dTDP-3-amino-3,4,6-trideoxy-D-glucose + 2 S-Adenosyl-L-methionine => dTDP-D-desosamine + 2 S-Adenosyl-L-homocysteine, EC 2.1.1.234
   2 S-Adenosyl-L-methionine + dTDP-3-amino-3,4,6-trideoxy-D-glucose => dTDP-D-desosamine + 2 S-Adenosyl-L-homocysteine + H+  (inlasmic)
   Genes: WP_223211329.1

209. S-Adenosyl-L-methionine + gamma-Tocotrienol => S-Adenosyl-L-homocysteine + alpha-Tocotrienol, EC 2.1.1.95
   S-Adenosyl-L-methionine + gamma-Tocotrienol => S-Adenosyl-L-homocysteine + alpha-Tocotrienol + H+  (inlasmic)
   Genes: WP_010873108.1

210. 2-Polyprenyl-6-hydroxyphenol + S-Adenosyl-L-methionine => 2-Polyprenyl-6-methoxyphenol + S-Adenosyl-L-homocysteine, EC 2.1.1.222
   S-Adenosyl-L-methionine + 2-Polyprenyl-6-hydroxyphenol => 2-Polyprenyl-6-methoxyphenol + S-Adenosyl-L-homocysteine  (inlasmic)
   Genes: WP_010871553.1

211. 2-Methyl-6-phytylquinol + S-Adenosyl-L-methionine => 2,3-Dimethyl-5-phytylquinol + S-Adenosyl-L-homocysteine, EC 2.1.1.295
   S-Adenosyl-L-methionine + 2-Methyl-6-phytylquinol => S-Adenosyl-L-homocysteine + H+ + 2,3-Dimethyl-5-phytylquinol  (inlasmic)
   Genes: WP_014407146.1

212. S-Adenosyl-L-methionine + 2-Methyl-6-solanyl-1,4-benzoquinol => S-Adenosyl-L-homocysteine + Plastoquinol-9, EC 2.1.1.295
   S-Adenosyl-L-methionine + 2-Methyl-6-solanyl-1,4-benzoquinol => Plastoquinol-9 + S-Adenosyl-L-homocysteine + H+  (inlasmic)
   Genes: WP_014407146.1

213. S-Adenosyl-L-methionine + gamma-Tocopherol => S-Adenosyl-L-homocysteine + alpha-Tocopherol, EC 2.1.1.95
   S-Adenosyl-L-methionine + gamma-Tocopherol => alpha-Tocopherol + S-Adenosyl-L-homocysteine + H+  (inlasmic)
   Genes: WP_010873108.1

214. Coproporphyrinogen III + 2 S-Adenosyl-L-methionine => Protoporphyrinogen IX + 2 CO2 + 2 L-Methionine + 2 5'-Deoxyadenosine, EC 1.3.98.3
   Coproporphyrinogen III + 2 S-Adenosyl-L-methionine => 2 L-Methionine + 2 5'-Deoxyadenosine + 2 CO2 + Protoporphyrinogen IX  (inlasmic)
   Genes: WP_010872841.1

215. Tetrahydrofolate + 2 NADP+ <=> Folate + 2 NADPH + 2 H+, EC 1.5.1.3
   Tetrahydrofolate + 2 NADP+ <=> Folate + 2 NADPH + 2 H+  (inlasmic)
   Genes: WP_011153613.1

216. Dihydrofolate + NADP+ <=> Folate + NADPH + H+, EC 1.5.1.3
   NADP+ + Dihydrofolate <=> Folate + NADPH + H+  (inlasmic)
   Genes: WP_011153613.1

217. Dihydrofolate + NAD+ <=> Folate + NADH + H+, EC 1.5.1.3
   Dihydrofolate + NAD+ <=> Folate + NADH + H+  (inlasmic)
   Genes: WP_011153613.1

218. Tetrahydrofolate + 2 NAD+ <=> Folate + 2 NADH + 2 H+, EC 1.5.1.3
   Tetrahydrofolate + 2 NAD+ <=> Folate + 2 NADH + 2 H+  (inlasmic)
   Genes: WP_011153613.1

219. 5,10-Methylenetetrahydrofolate + Glycine + H2O <=> Tetrahydrofolate + L-Serine, EC 2.1.2.1
   5,10-Methylenetetrahydrofolate + Glycine + H2O <=> L-Serine + Tetrahydrofolate  (inlasmic)
   Genes: WP_010871753.1

220. L-Serine + 5,6,7,8-Tetrahydromethanopterin <=> 5,10-Methylenetetrahydromethanopterin + Glycine + H2O, EC 2.1.2.1
   L-Serine + 5,6,7,8-Tetrahydromethanopterin <=> Glycine + 5,10-Methylenetetrahydromethanopterin + H2O  (inlasmic)
   Genes: WP_010871753.1

221. Glycine + Lipoylprotein => [Protein]-S8-aminomethyldihydrolipoyllysine + CO2, EC 1.4.4.2
   Glycine + Lipoylprotein => CO2 + [Protein]-S8-aminomethyldihydrolipoyllysine  (inlasmic)
   Genes: WP_010873139.1

222. ATP + gamma-L-Glutamyl-L-cysteine + Glycine => ADP + Orthophosphate + Glutathione, EC 6.3.2.3
   Glycine + gamma-L-Glutamyl-L-cysteine + ATP => ADP + Orthophosphate + Glutathione + H+  (inlasmic)
   Genes: WP_010872163.1

223. ATP + gamma-L-Glutamyl-L-2-aminobutyrate + Glycine <=> ADP + Orthophosphate + Ophthalmate, EC 6.3.2.3
   Glycine + ATP + gamma-L-Glutamyl-L-2-aminobutyrate <=> ADP + Orthophosphate + Ophthalmate + H+  (inlasmic)
   Genes: WP_010872163.1

224. L-Serine + Indole => L-Tryptophan + H2O, EC 4.2.1.122, 4.2.1.20
   L-Serine + Indole => L-Tryptophan + H2O  (inlasmic)
   Genes: WP_010874061.1 or WP_010871502.1

225. L-Serine => Pyruvate + Ammonia, EC 4.3.1.19, 4.3.1.17
   L-Serine => Ammonia + Pyruvate  (inlasmic)
   Genes: WP_010872036.1

226. Tetrahydrofolate + NADP+ <=> Dihydrofolate + NADPH + H+, EC 1.5.1.3
   Tetrahydrofolate + NADP+ <=> NADPH + Dihydrofolate + H+  (inlasmic)
   Genes: WP_011153613.1

227. Tetrahydrofolate + NAD+ <=> Dihydrofolate + NADH + H+, EC 1.5.1.3
   Tetrahydrofolate + NAD+ <=> Dihydrofolate + NADH + H+  (inlasmic)
   Genes: WP_011153613.1

228. dTMP + H2O => Thymidine + Orthophosphate, EC 3.1.3.89, 3.1.3.5, 3.1.3.35
   dTMP + H2O => Thymidine + Orthophosphate  (inlasmic)
   Genes: WP_010872110.1 or WP_010874308.1

229. dTTP + H2O <=> dTMP + Diphosphate, EC 3.6.1.9
   dTTP + H2O <=> dTMP + Diphosphate + H+  (inlasmic)
   Genes: WP_010873046.1

230. ATP + dTMP <=> ADP + dTDP, EC 2.7.4.12, 2.7.4.9
   dTMP + ATP <=> ADP + dTDP  (inlasmic)
   Genes: WP_020862197.1

231. ATP + dTDP <=> ADP + dTTP, EC 2.7.4.6
   ATP + dTDP <=> dTTP + ADP  (inlasmic)
   Genes: WP_010873220.1

232. dTTP + D-Glucose 1-phosphate <=> Diphosphate + dTDP-glucose, EC 2.7.7.24
   dTTP + D-Glucose 1-phosphate + H+ <=> Diphosphate + dTDP-glucose  (inlasmic)
   Genes: WP_014407137.1

233. dTDP-glucose => dTDP-4-oxo-6-deoxy-D-glucose + H2O, EC 4.2.1.46
   dTDP-glucose => dTDP-4-oxo-6-deoxy-D-glucose + H2O  (inlasmic)
   Genes: WP_010871541.1 or WP_010873746.1

234. dTDP-4-oxo-6-deoxy-D-glucose <=> dTDP-4-dehydro-beta-L-rhamnose, EC 5.1.3.13
   dTDP-4-oxo-6-deoxy-D-glucose <=> dTDP-4-dehydro-beta-L-rhamnose  (inlasmic)
   Genes: WP_010871533.1 or WP_010873214.1

235. dTDP-L-rhamnose + NADP+ <=> dTDP-4-dehydro-beta-L-rhamnose + NADPH + H+, EC 1.1.1.133
   NADP+ + dTDP-L-rhamnose <=> dTDP-4-dehydro-beta-L-rhamnose + NADPH + H+  (inlasmic)
   Genes: WP_014407064.1

236. GTP + L-Aspartate + IMP => Orthophosphate + GDP + 2 H+ + N6-(1,2-Dicarboxyethyl)-AMP, EC 6.3.4.4
   L-Aspartate + GTP + IMP => Orthophosphate + GDP + 2 H+ + N6-(1,2-Dicarboxyethyl)-AMP  (inlasmic)
   Genes: WP_010871948.1

237. 2,5-Diaminopyrimidine nucleoside triphosphate <=> 2,5-Diamino-6-(5'-triphosphoryl-3',4'-trihydroxy-2'-oxopentyl)-amino-4-oxopyrimidine, EC 3.5.4.16
   2,5-Diaminopyrimidine nucleoside triphosphate <=> 2,5-Diamino-6-(5'-triphosphoryl-3',4'-trihydroxy-2'-oxopentyl)-amino-4-oxopyrimidine  (inlasmic)
   Genes: WP_010873633.1

238. 2,5-Diamino-6-(5'-triphosphoryl-3',4'-trihydroxy-2'-oxopentyl)-amino-4-oxopyrimidine => 7,8-Dihydroneopterin 3'-triphosphate + H2O, EC 5.5.1.2
   2,5-Diamino-6-(5'-triphosphoryl-3',4'-trihydroxy-2'-oxopentyl)-amino-4-oxopyrimidine => H2O + 7,8-Dihydroneopterin 3'-triphosphate  (inlasmic)

239. 7,8-Dihydroneopterin 3'-triphosphate + 3 H2O => 7,8-Dihydroneopterin + 3 Orthophosphate, EC 3.1.3.1
   3 H2O + 7,8-Dihydroneopterin 3'-triphosphate => 3 Orthophosphate + 7,8-Dihydroneopterin + H+  (inlasmic)
   Genes: WP_010871667.1 or WP_010871584.1 or WP_020861916.1

240. 7,8-Dihydroneopterin <=> Glycolaldehyde + 6-(Hydroxymethyl)-7,8-dihydropterin, EC 4.1.2.25
   7,8-Dihydroneopterin <=> Glycolaldehyde + 6-(Hydroxymethyl)-7,8-dihydropterin  (inlasmic)
   Genes: WP_010873057.1

241. ATP + 6-(Hydroxymethyl)-7,8-dihydropterin <=> AMP + 6-Hydroxymethyl-7,8-dihydropterin diphosphate, EC 2.7.6.3
   ATP + 6-(Hydroxymethyl)-7,8-dihydropterin <=> AMP + 6-Hydroxymethyl-7,8-dihydropterin diphosphate + H+  (inlasmic)
   Genes: WP_010871381.1

242. 6-Hydroxymethyl-7,8-dihydropterin diphosphate + 4-Aminobenzoate => Diphosphate + Dihydropteroate, EC 2.5.1.15
   6-Hydroxymethyl-7,8-dihydropterin diphosphate + 4-Aminobenzoate => Diphosphate + Dihydropteroate + H+  (inlasmic)
   Genes: WP_010871904.1

243. 6-(Hydroxymethyl)-7,8-dihydropterin + 4-Aminobenzoate <=> Dihydropteroate + H2O, EC 2.5.1.15
   4-Aminobenzoate + 6-(Hydroxymethyl)-7,8-dihydropterin <=> Dihydropteroate + H2O + H+  (inlasmic)
   Genes: WP_010871904.1

244. 5-Methyltetrahydrofolate + NADP+ <=> 5,10-Methylenetetrahydrofolate + NADPH + H+, EC 1.5.1.20, 1.5.1.53
   NADP+ + 5-Methyltetrahydrofolate <=> 5,10-Methylenetetrahydrofolate + NADPH + H+  (inlasmic)
   Genes: WP_010872353.1

245. 5-Methyltetrahydrofolate + NAD+ <=> 5,10-Methylenetetrahydrofolate + NADH + H+, EC 1.5.1.20, 1.5.1.54
   5-Methyltetrahydrofolate + NAD+ <=> 5,10-Methylenetetrahydrofolate + NADH + H+  (inlasmic)
   Genes: WP_010872353.1

246. ATP + 2-(Formamido)-N1-(5'-phosphoribosyl)acetamidine <=> ADP + Orthophosphate + Aminoimidazole ribotide, EC 6.3.3.1
   ATP + 2-(Formamido)-N1-(5'-phosphoribosyl)acetamidine <=> ADP + Orthophosphate + Aminoimidazole ribotide + H+  (inlasmic)
   Genes: WP_010873749.1

247. 3-(4-Hydroxyphenyl)pyruvate + Oxygen => Homogentisate + CO2, EC 1.13.11.27
   Oxygen + 3-(4-Hydroxyphenyl)pyruvate => Homogentisate + CO2  (inlasmic)
   Genes: WP_010873791.1

248. Phytyl diphosphate + Homogentisate => 2-Methyl-6-phytylquinol + Diphosphate + CO2, EC 2.5.1.115
   Homogentisate + Phytyl diphosphate + H+ => Diphosphate + CO2 + 2-Methyl-6-phytylquinol  (inlasmic)
   Genes: WP_010872404.1

249. Phenylpyruvate + Oxygen => 2-Hydroxyphenylacetate + CO2, EC 1.13.11.27
   Phenylpyruvate + Oxygen => CO2 + 2-Hydroxyphenylacetate  (inlasmic)
   Genes: WP_010873791.1

250. ATP + CDP <=> ADP + CTP, EC 2.7.4.6
   ATP + CDP <=> CTP + ADP  (inlasmic)
   Genes: WP_010873220.1

251. CTP + D-Tagatose 6-phosphate <=> CDP + D-Tagatose 1,6-bisphosphate, EC 2.7.1.11
   CTP + D-Tagatose 6-phosphate <=> D-Tagatose 1,6-bisphosphate + CDP + H+  (inlasmic)
   Genes: WP_010871475.1 or WP_010873994.1

252. UTP + D-Tagatose 6-phosphate <=> UDP + D-Tagatose 1,6-bisphosphate, EC 2.7.1.11
   D-Tagatose 6-phosphate + UTP <=> UDP + D-Tagatose 1,6-bisphosphate + H+  (inlasmic)
   Genes: WP_010871475.1 or WP_010873994.1

253. ITP + D-Tagatose 6-phosphate <=> IDP + D-Tagatose 1,6-bisphosphate, EC 2.7.1.11
   ITP + D-Tagatose 6-phosphate <=> D-Tagatose 1,6-bisphosphate + IDP + H+  (inlasmic)
   Genes: WP_010871475.1 or WP_010873994.1

254. ATP + IDP <=> ADP + ITP, EC 2.7.4.6
   ATP + IDP <=> ITP + ADP  (inlasmic)
   Genes: WP_010873220.1

255. ITP + H2O => IMP + Diphosphate, EC 3.6.1.66
   ITP + H2O => Diphosphate + IMP + H+  (inlasmic)
   Genes: WP_010873155.1

256. IMP + H2O <=> Inosine + Orthophosphate, EC 3.1.3.99, 3.1.3.5
   IMP + H2O <=> Inosine + Orthophosphate  (inlasmic)
   Genes: WP_010872110.1 or WP_010874308.1

257. D-Tagatose 6-phosphate + ATP <=> D-Tagatose 1,6-bisphosphate + ADP, EC 2.7.1.144, 2.7.1.56, 2.7.1.11
   D-Tagatose 6-phosphate + ATP <=> D-Tagatose 1,6-bisphosphate + ADP + H+  (inlasmic)
   Genes: WP_010871475.1 or WP_010873994.1

258. CTP + D-Glucose 1-phosphate <=> Diphosphate + CDP-glucose, EC 2.7.7.33
   CTP + D-Glucose 1-phosphate + H+ <=> Diphosphate + CDP-glucose  (inlasmic)
   Genes: WP_010871531.1

259. CTP + Phosphatidate => Diphosphate + CDP-diacylglycerol, EC 2.7.7.41
   CTP + Phosphatidate + H+ => CDP-diacylglycerol + Diphosphate  (inlasmic)
   Genes: WP_010872218.1

260. CTP + H2O => CMP + Diphosphate, EC 3.6.1.65, 3.6.1.9
   CTP + H2O => Diphosphate + CMP + H+  (inlasmic)
   Genes: WP_010873046.1

261. 2-C-Methyl-D-erythritol 4-phosphate + CTP <=> 4-(Cytidine 5'-diphospho)-2-C-methyl-D-erythritol + Diphosphate, EC 2.7.7.60
   CTP + 2-C-Methyl-D-erythritol 4-phosphate + H+ <=> Diphosphate + 4-(Cytidine 5'-diphospho)-2-C-methyl-D-erythritol  (inlasmic)
   Genes: WP_010873038.1

262. 4-(Cytidine 5'-diphospho)-2-C-methyl-D-erythritol + ATP <=> 2-Phospho-4-(cytidine 5'-diphospho)-2-C-methyl-D-erythritol + ADP, EC 2.7.1.148
   4-(Cytidine 5'-diphospho)-2-C-methyl-D-erythritol + ATP <=> ADP + 2-Phospho-4-(cytidine 5'-diphospho)-2-C-methyl-D-erythritol + H+  (inlasmic)
   Genes: WP_010871293.1

263. 2-Phospho-4-(cytidine 5'-diphospho)-2-C-methyl-D-erythritol => 2-C-Methyl-D-erythritol 2,4-cyclodiphosphate + CMP, EC 4.6.1.12
   2-Phospho-4-(cytidine 5'-diphospho)-2-C-methyl-D-erythritol => 2-C-Methyl-D-erythritol 2,4-cyclodiphosphate + CMP  (inlasmic)
   Genes: WP_010872096.1

264. 1-(5'-Phosphoribosyl)-5-amino-4-imidazolecarboxamide + Diphosphate => 5-Amino-4-imidazolecarboxyamide + 5-Phospho-alpha-D-ribose 1-diphosphate, EC 2.4.2.7
   5-Amino-4-imidazolecarboxyamide + 5-Phospho-alpha-D-ribose 1-diphosphate => Diphosphate + 1-(5'-Phosphoribosyl)-5-amino-4-imidazolecarboxamide  (inlasmic)
   Genes: WP_010872626.1

265. Orotidine 5'-phosphate + Diphosphate <=> Orotate + 5-Phospho-alpha-D-ribose 1-diphosphate, EC 2.4.2.10
   Diphosphate + Orotidine 5'-phosphate <=> Orotate + 5-Phospho-alpha-D-ribose 1-diphosphate  (inlasmic)
   Genes: WP_010873305.1

266. Nicotinamide D-ribonucleotide + Diphosphate => Nicotinamide + 5-Phospho-alpha-D-ribose 1-diphosphate, EC 2.4.2.12
   Nicotinamide + 5-Phospho-alpha-D-ribose 1-diphosphate + H+ => Diphosphate + Nicotinamide D-ribonucleotide  (inlasmic)
   Genes: WP_010873921.1

267. Nicotinamide D-ribonucleotide + H2O <=> Nicotinamide-beta-riboside + Orthophosphate, EC 3.1.3.5
   Nicotinamide D-ribonucleotide + H2O <=> Nicotinamide-beta-riboside + Orthophosphate  (inlasmic)
   Genes: WP_010872110.1 or WP_010874308.1

268. ATP + Nicotinamide D-ribonucleotide <=> Diphosphate + NAD+, EC 2.7.7.18, 2.7.7.1
   Nicotinamide D-ribonucleotide + ATP + H+ <=> Diphosphate + NAD+  (inlasmic)
   Genes: WP_010873920.1 or WP_010871902.1

269. ATP + D-Ribose 5-phosphate <=> AMP + 5-Phospho-alpha-D-ribose 1-diphosphate, EC 2.7.6.1
   D-Ribose 5-phosphate + ATP <=> AMP + 5-Phospho-alpha-D-ribose 1-diphosphate + H+  (inlasmic)
   Genes: WP_010873832.1

270. ATP + Deamino-NAD+ + Ammonia => AMP + Diphosphate + NAD+, EC 6.3.5.1, 6.3.1.5
   Ammonia + Deamino-NAD+ + ATP => Diphosphate + AMP + NAD+ + H+  (inlasmic)
   Genes: WP_010873006.1

271. Deamino-NAD+ + H2O <=> AMP + Nicotinate D-ribonucleotide, EC 3.6.1.22, 3.6.1.9
   Deamino-NAD+ + H2O <=> AMP + Nicotinate D-ribonucleotide + H+  (inlasmic)
   Genes: WP_010873046.1

272. Nicotinate D-ribonucleotide + H2O => Nicotinate D-ribonucleoside + Orthophosphate, EC 3.1.3.5
   Nicotinate D-ribonucleotide + H2O => Nicotinate D-ribonucleoside + Orthophosphate  (inlasmic)
   Genes: WP_010874308.1 or WP_010872110.1

273. Undecaprenyl-diphospho-N-acetylmuramoyl-L-alanyl-D-glutamyl-meso-2,6-diaminopimeloyl-D-alanyl-D-alanine + UDP-N-acetyl-alpha-D-glucosamine <=> Undecaprenyl-diphospho-N-acetylmuramoyl-(N-acetylglucosamine)-L-alanyl-D-glutamyl-meso-2,6-diaminopimeloyl-D-alanyl-D-alanine + UDP, EC 2.4.1.227
   UDP-N-acetyl-alpha-D-glucosamine + Undecaprenyl-diphospho-N-acetylmuramoyl-L-alanyl-D-glutamyl-meso-2,6-diaminopimeloyl-D-alanyl-D-alanine <=> UDP + Undecaprenyl-diphospho-N-acetylmuramoyl-(N-acetylglucosamine)-L-alanyl-D-glutamyl-meso-2,6-diaminopimeloyl-D-alanyl-D-alanine + H+  (inlasmic)
   Genes: WP_020861913.1

274. alpha-D-Glucosamine 1-phosphate <=> D-Glucosamine 6-phosphate, EC 5.4.2.10
   alpha-D-Glucosamine 1-phosphate <=> D-Glucosamine 6-phosphate + H+  (inlasmic)
   Genes: WP_010872323.1 or WP_010872725.1

275. N-Acetyl-L-glutamate 5-semialdehyde + Orthophosphate + NADP+ <=> N-Acetyl-L-glutamate 5-phosphate + NADPH + H+, EC 1.2.1.38
   NADP+ + N-Acetyl-L-glutamate 5-semialdehyde + Orthophosphate <=> NADPH + N-Acetyl-L-glutamate 5-phosphate + H+  (inlasmic)
   Genes: WP_010873785.1

276. ATP + N-Acetyl-L-glutamate <=> ADP + N-Acetyl-L-glutamate 5-phosphate, EC 2.7.2.8
   N-Acetyl-L-glutamate + ATP <=> ADP + N-Acetyl-L-glutamate 5-phosphate  (inlasmic)
   Genes: WP_010871986.1

277. Sedoheptulose 7-phosphate + D-Glyceraldehyde 3-phosphate <=> D-Ribose 5-phosphate + D-Xylulose 5-phosphate, EC 2.2.1.1
   D-Glyceraldehyde 3-phosphate + Sedoheptulose 7-phosphate <=> D-Ribose 5-phosphate + D-Xylulose 5-phosphate  (inlasmic)
   Genes: WP_010871940.1

278. D-Ribose 5-phosphate <=> D-Ribulose 5-phosphate, EC 5.3.1.6
   D-Ribose 5-phosphate <=> D-Ribulose 5-phosphate  (inlasmic)
   Genes: WP_010873640.1

279. ATP + D-Ribulose 5-phosphate <=> ADP + D-Ribulose 1,5-bisphosphate, EC 2.7.1.19
   D-Ribulose 5-phosphate + ATP <=> D-Ribulose 1,5-bisphosphate + ADP + H+  (inlasmic)
   Genes: WP_010873078.1

280. D-Ribulose 1,5-bisphosphate + Oxygen => 3-Phospho-D-glycerate + 2-Phosphoglycolate, EC 4.1.1.39
   D-Ribulose 1,5-bisphosphate + Oxygen => 2-Phosphoglycolate + 3-Phospho-D-glycerate + H+  (inlasmic)
   Genes: WP_010873418.1

281. ATP + 3-Phospho-D-glycerate <=> ADP + 3-Phospho-D-glyceroyl phosphate, EC 2.7.2.3
   ATP + 3-Phospho-D-glycerate <=> 3-Phospho-D-glyceroyl phosphate + ADP  (inlasmic)
   Genes: WP_010873144.1

282. D-Glyceraldehyde 3-phosphate + Orthophosphate + NAD+ <=> 3-Phospho-D-glyceroyl phosphate + NADH + H+, EC 1.2.1.12, 1.2.1.59
   D-Glyceraldehyde 3-phosphate + Orthophosphate + NAD+ <=> 3-Phospho-D-glyceroyl phosphate + NADH + H+  (inlasmic)
   Genes: WP_014407094.1 or WP_010874115.1

283. D-Glyceraldehyde 3-phosphate + Orthophosphate + NADP+ <=> 3-Phospho-D-glyceroyl phosphate + NADPH + H+, EC 1.2.1.13, 1.2.1.59
   D-Glyceraldehyde 3-phosphate + NADP+ + Orthophosphate <=> 3-Phospho-D-glyceroyl phosphate + NADPH + H+  (inlasmic)
   Genes: WP_010874115.1

284. D-Ribulose 1,5-bisphosphate + CO2 + H2O <=> 2 3-Phospho-D-glycerate, EC 4.1.1.39
   D-Ribulose 1,5-bisphosphate + CO2 + H2O <=> 2 3-Phospho-D-glycerate + H+  (inlasmic)
   Genes: WP_010873418.1

285. 2-Phospho-D-glycerate <=> 3-Phospho-D-glycerate, EC 5.4.2.12, 5.4.2.11
   2-Phospho-D-glycerate <=> 3-Phospho-D-glycerate  (inlasmic)
   Genes: WP_010873233.1

286. 3-Phospho-D-glycerate + NAD+ <=> 3-Phosphonooxypyruvate + NADH + H+, EC 1.1.1.95
   NAD+ + 3-Phospho-D-glycerate <=> 3-Phosphonooxypyruvate + NADH + H+  (inlasmic)
   Genes: WP_010872684.1 or WP_010872507.1

287. ATP + D-Glycerate <=> ADP + 3-Phospho-D-glycerate, EC 2.7.1.31
   ATP + D-Glycerate <=> ADP + 3-Phospho-D-glycerate + H+  (inlasmic)
   Genes: WP_010872078.1

288. ATP + D-Ribulose <=> ADP + D-Ribulose 5-phosphate, EC 2.7.1.47, 2.7.1.16
   ATP + D-Ribulose <=> D-Ribulose 5-phosphate + ADP + H+  (inlasmic)
   Genes: WP_010874111.1

289. D-Ribulose 5-phosphate <=> D-Xylulose 5-phosphate, EC 5.1.3.1
   D-Ribulose 5-phosphate <=> D-Xylulose 5-phosphate  (inlasmic)
   Genes: WP_010872762.1

290. D-Fructose 6-phosphate + D-Glyceraldehyde 3-phosphate <=> D-Erythrose 4-phosphate + D-Xylulose 5-phosphate, EC 2.2.1.1
   D-Glyceraldehyde 3-phosphate + D-Fructose 6-phosphate <=> D-Erythrose 4-phosphate + D-Xylulose 5-phosphate + H+  (inlasmic)
   Genes: WP_010871940.1

291. beta-D-Fructose 6-phosphate + D-Glyceraldehyde 3-phosphate <=> D-Erythrose 4-phosphate + D-Xylulose 5-phosphate, EC 2.2.1.1
   D-Glyceraldehyde 3-phosphate + beta-D-Fructose 6-phosphate <=> D-Erythrose 4-phosphate + D-Xylulose 5-phosphate  (inlasmic)
   Genes: WP_010871940.1

292. Sedoheptulose 7-phosphate + D-Glyceraldehyde 3-phosphate <=> D-Erythrose 4-phosphate + beta-D-Fructose 6-phosphate, EC 2.2.1.2
   D-Glyceraldehyde 3-phosphate + Sedoheptulose 7-phosphate <=> D-Erythrose 4-phosphate + beta-D-Fructose 6-phosphate  (inlasmic)
   Genes: WP_010871442.1

293. Sedoheptulose 1,7-bisphosphate <=> Glycerone phosphate + D-Erythrose 4-phosphate, EC 4.1.2.13
   Sedoheptulose 1,7-bisphosphate <=> D-Erythrose 4-phosphate + Glycerone phosphate  (inlasmic)
   Genes: WP_010873412.1 or WP_010873024.1

294. D-Fructose 1-phosphate <=> Glycerone phosphate + D-Glyceraldehyde, EC 4.1.2.13
   D-Fructose 1-phosphate <=> D-Glyceraldehyde + Glycerone phosphate  (inlasmic)
   Genes: WP_010873024.1 or WP_010873412.1

Subsystem: Metabolic pathways